Salmo_solar (filrot/memote-model-repository): Histidine metabolism
Organism: an organism or community that the file does not name
4 reactions and 9 genes.
The model file names no subsystems; reactions are grouped by the subsystem or pathway that their identifiers have in BiGG, VMH, KEGG or MetaCyc, so a group may be only a fragment of its pathway.

- L-Histidine -> NH4 + Urocanate in the cytosol. histidine ammonia-lyase (EC 4.3.1.3), encoded by 106561681 or 106576224 or 106609334. KEGG R01168.
- H2O + Urocanate -> 4-Imidazolone-5-propanoate in the cytosol. urocanate hydratase (EC 4.2.1.49), encoded by 106565608 or 106583200. KEGG R02914.
- 4-Imidazolone-5-propanoate + H2O -> N-Formimino-L-glutamate + H+ in the cytosol. imidazolonepropionase (EC 3.5.2.7), encoded by 106576292 or 106609451. KEGG R02288.
- N-Formimino-L-glutamate + Tetrahydrofolate + H+ -> 5-Formiminotetrahydrofolate + L-Glutamate in the cytosol. glutamate formiminotransferase (EC 2.1.2.5), encoded by 100306782 or 106575213. KEGG R02287.